A KEGG organism pathway
Organism: Nostoc sp. PCC 7524 (Prokaryotes > Bacteria > Cyanobacteriota > Nostoc) (part 1 of 2)
The steps and any description are KEGG's general ones. This genome's genes are matched to them by orthology.

Reaction sequence 1
1. CO2 + D-Ribulose 1,5-bisphosphate <=> 3-Phospho-D-glycerate. D-Ribulose 1,5-bisphosphate + CO2 + H2O <=> 2 3-Phospho-D-glycerate (R00024, EC 4.1.1.39). Catalysed by ribulose-bisphosphate carboxylase large chain: Nos7524_1120; ribulose-bisphosphate carboxylase small chain: Nos7524_1122.
2. 3-Phospho-D-glycerate <=> 3-Phospho-D-glyceroyl phosphate. ATP + 3-Phospho-D-glycerate <=> ADP + 3-Phospho-D-glyceroyl phosphate (R01512, EC 2.7.2.3). Catalysed by phosphoglycerate kinase: Nos7524_4526.
3. 3-Phospho-D-glyceroyl phosphate <=> D-Glyceraldehyde 3-phosphate. D-Glyceraldehyde 3-phosphate + Orthophosphate + NAD+ <=> 3-Phospho-D-glyceroyl phosphate + NADH + H+ (R01061, EC 1.2.1.12, 1.2.1.59). Catalysed by glyceraldehyde 3-phosphate dehydrogenase (phosphorylating): Nos7524_5249; glyceraldehyde-3-phosphate dehydrogenase (NAD(P)+) (phosphorylating): Nos7524_5283. Alternatively: D-Glyceraldehyde 3-phosphate + Orthophosphate + NADP+ <=> 3-Phospho-D-glyceroyl phosphate + NADPH + H+ (R01063, EC 1.2.1.59). Catalysed by glyceraldehyde-3-phosphate dehydrogenase (NAD(P)+) (phosphorylating): Nos7524_5283.
4. D-Glyceraldehyde 3-phosphate <=> Glycerone phosphate (R01015, EC 5.3.1.1). Catalysed by triosephosphate isomerase (TIM): Nos7524_5143.
5. D-Glyceraldehyde 3-phosphate + Glycerone phosphate <=> D-Fructose 1,6-bisphosphate. D-Fructose 1,6-bisphosphate <=> Glycerone phosphate + D-Glyceraldehyde 3-phosphate (R01068, EC 4.1.2.13). Catalysed by fructose-bisphosphate aldolase, class II: Nos7524_2561; fructose-bisphosphate aldolase, class I: Nos7524_4809.
6. D-Fructose 1,6-bisphosphate <=> D-Fructose 6-phosphate. D-Fructose 1,6-bisphosphate + H2O <=> D-Fructose 6-phosphate + Orthophosphate (R00762, EC 3.1.3.11). Catalysed by fructose-1,6-bisphosphatase I: Nos7524_1318; fructose-1,6-bisphosphatase II / sedoheptulose-1,7-bisphosphatase: Nos7524_4264.
7. D-Fructose 6-phosphate + D-Glyceraldehyde 3-phosphate <=> D-Erythrose 4-phosphate + D-Xylulose 5-phosphate (R01067, EC 2.2.1.1). Catalysed by transketolase: Nos7524_1021, Nos7524_5030.
8. D-Erythrose 4-phosphate + Glycerone phosphate <=> Sedoheptulose 1,7-bisphosphate. Sedoheptulose 1,7-bisphosphate <=> Glycerone phosphate + D-Erythrose 4-phosphate (R01829, EC 4.1.2.13). Catalysed by fructose-bisphosphate aldolase, class II: Nos7524_2561; fructose-bisphosphate aldolase, class I: Nos7524_4809.
9. From the product of step 7: D-Erythrose 4-phosphate + D-Fructose 6-phosphate <=> Sedoheptulose 7-phosphate + D-Glyceraldehyde 3-phosphate. Sedoheptulose 7-phosphate + D-Glyceraldehyde 3-phosphate <=> D-Erythrose 4-phosphate + D-Fructose 6-phosphate (R08575, EC 2.2.1.2). Catalysed by transaldolase: Nos7524_1319, Nos7524_5251.
10. From the product of step 8: Sedoheptulose 1,7-bisphosphate <=> Sedoheptulose 7-phosphate. Sedoheptulose 1,7-bisphosphate + H2O <=> Sedoheptulose 7-phosphate + Orthophosphate (R01845, EC 3.1.3.11, 3.1.3.37). Catalysed by fructose-1,6-bisphosphatase II / sedoheptulose-1,7-bisphosphatase: Nos7524_4264.
11. Sedoheptulose 7-phosphate + D-Glyceraldehyde 3-phosphate <=> D-Ribose 5-phosphate + D-Xylulose 5-phosphate (R01641, EC 2.2.1.1). Catalysed by transketolase: Nos7524_1021, Nos7524_5030.
12. D-Ribose 5-phosphate <=> D-Ribulose 5-phosphate (R01056, EC 5.3.1.6). Catalysed by ribose 5-phosphate isomerase A: Nos7524_3489.
13. From the product of step 11: D-Xylulose 5-phosphate <=> D-Ribulose 5-phosphate. D-Ribulose 5-phosphate <=> D-Xylulose 5-phosphate (R01529, EC 5.1.3.1). Catalysed by ribulose-phosphate 3-epimerase: Nos7524_2350.
14. D-Ribulose 5-phosphate <=> D-Ribulose 1,5-bisphosphate. ATP + D-Ribulose 5-phosphate <=> ADP + D-Ribulose 1,5-bisphosphate (R01523, EC 2.7.1.19). Catalysed by phosphoribulokinase: Nos7524_1006, Nos7524_3254.

Reaction sequence 2
1. beta-D-Glucose 6-phosphate <=> D-Glucono-1,5-lactone 6-phosphate. beta-D-Glucose 6-phosphate + NADP+ <=> D-Glucono-1,5-lactone 6-phosphate + NADPH + H+ (R02736, EC 1.1.1.363, 1.1.1.49). Catalysed by glucose-6-phosphate 1-dehydrogenase: Nos7524_1320. Alternatively: beta-D-Glucose 6-phosphate + NAD+ <=> D-Glucono-1,5-lactone 6-phosphate + NADH + H+ (R10907, EC 1.1.1.363). Catalysed by glucose-6-phosphate 1-dehydrogenase: Nos7524_1320.
2. D-Glucono-1,5-lactone 6-phosphate <=> 6-Phospho-D-gluconate. D-Glucono-1,5-lactone 6-phosphate + H2O <=> 6-Phospho-D-gluconate (R02035, EC 3.1.1.31). Catalysed by 6-phosphogluconolactonase: Nos7524_0468.
3. 6-Phospho-D-gluconate <=> D-Ribulose 5-phosphate. 6-Phospho-D-gluconate + NADP+ <=> D-Ribulose 5-phosphate + CO2 + NADPH + H+ (R01528, EC 1.1.1.44). Catalysed by 6-phosphogluconate dehydrogenase: Nos7524_4295. Alternatively: 6-Phospho-D-gluconate + NAD+ <=> D-Ribulose 5-phosphate + CO2 + NADH + H+ (R10221, EC 1.1.1.343). Catalysed by 6-phosphogluconate dehydrogenase: Nos7524_4295.
4. D-Ribulose 5-phosphate <=> D-Xylulose 5-phosphate. Reaction R01529 (Nos7524_2350), as in step 13 of reaction sequence 1.
5. From the product of step 3: D-Ribulose 5-phosphate <=> D-Ribose 5-phosphate. Reaction R01056 (Nos7524_3489), as in step 12 of reaction sequence 1.
6. D-Ribose 5-phosphate + D-Xylulose 5-phosphate <=> Sedoheptulose 7-phosphate + D-Glyceraldehyde 3-phosphate. Reaction R01641 (Nos7524_1021, Nos7524_5030), as in step 11 of reaction sequence 1.
7. Sedoheptulose 7-phosphate + D-Glyceraldehyde 3-phosphate <=> D-Erythrose 4-phosphate + D-Fructose 6-phosphate. Reaction R08575 (Nos7524_1319, Nos7524_5251), as in step 9 of reaction sequence 1.
8. D-Erythrose 4-phosphate + D-Xylulose 5-phosphate <=> D-Fructose 6-phosphate + D-Glyceraldehyde 3-phosphate. Reaction R01067 (Nos7524_1021, Nos7524_5030), as in step 7 of reaction sequence 1.
9. D-Fructose 6-phosphate <=> alpha-D-Glucose 6-phosphate. alpha-D-Glucose 6-phosphate <=> D-Fructose 6-phosphate (R13199, EC 5.3.1.9). Catalysed by glucose-6-phosphate isomerase: Nos7524_4272.
10. alpha-D-Glucose 6-phosphate <=> beta-D-Glucose 6-phosphate (R02739, EC 5.3.1.9). Catalysed by glucose-6-phosphate isomerase: Nos7524_4272.

Reaction sequence 3
1. Sulfate <=> Adenylyl sulfate. ATP + Sulfate <=> Diphosphate + Adenylyl sulfate (R00529, EC 2.7.7.4). Catalysed by sulfate adenylyltransferase: Nos7524_0694.
2. Adenylyl sulfate <=> 3'-Phosphoadenylyl sulfate. ATP + Adenylyl sulfate <=> ADP + 3'-Phosphoadenylyl sulfate (R00509, EC 2.7.1.25). Catalysed by adenylylsulfate kinase: Nos7524_2440.
3. 3'-Phosphoadenylyl sulfate <=> Sulfite. Thioredoxin + 3'-Phosphoadenylyl sulfate <=> Thioredoxin disulfide + Sulfite + Adenosine 3',5'-bisphosphate (R02021, EC 1.8.4.8). Catalysed by phosphoadenosine phosphosulfate reductase: Nos7524_0444.
4. Sulfite <=> Hydrogen sulfide. Hydrogen sulfide + 6 Oxidized ferredoxin + 3 H2O <=> Sulfite + 6 Reduced ferredoxin + 6 H+ (R00859, EC 1.8.7.1). Catalysed by sulfite reductase (ferredoxin): Nos7524_3920.

Reaction sequence 4
1. Nitrate <=> Nitrite. Nitrite + H2O + 2 Oxidized ferredoxin <=> Nitrate + 2 Reduced ferredoxin (R00791, EC 1.7.7.2). Catalysed by ferredoxin-nitrate reductase: Nos7524_4338.
2. Nitrite <=> Ammonia. Ammonia + 2 H2O + 6 Oxidized ferredoxin <=> Nitrite + 6 Reduced ferredoxin + 6 H+ (R00790, EC 1.7.7.1). Catalysed by ferredoxin-nitrite reductase: Nos7524_1864, Nos7524_4343.

Reaction sequence 5
1. Phosphoenolpyruvate + CO2 <=> Oxaloacetate. Orthophosphate + Oxaloacetate <=> H2O + Phosphoenolpyruvate + CO2 (R00345, EC 4.1.1.31). Catalysed by phosphoenolpyruvate carboxylase: Nos7524_2549.
2. Oxaloacetate <=> (S)-Malate. (S)-Malate + NAD+ <=> Oxaloacetate + NADH + H+ (R00342, EC 1.1.1.37). Catalysed by malate dehydrogenase: Nos7524_4278.

Reaction sequence 6 (genes listed for only part of it)
1. Acetyl-CoA <=> Pyruvate. 2 Reduced ferredoxin + Acetyl-CoA + CO2 + 2 H+ <=> 2 Oxidized ferredoxin + Pyruvate + CoA (R01196, EC 1.2.7.1). Catalysed by pyruvate-ferredoxin/flavodoxin oxidoreductase: Nos7524_1840, Nos7524_2320. Alternatively: Pyruvate + CoA + Oxidized flavodoxin <=> Acetyl-CoA + CO2 + Reduced flavodoxin (R10866, EC 1.2.8.1). Catalysed by pyruvate-ferredoxin/flavodoxin oxidoreductase: Nos7524_1840, Nos7524_2320.
2. Pyruvate <=> Phosphoenolpyruvate. ATP + Pyruvate + H2O <=> AMP + Phosphoenolpyruvate + Orthophosphate (R00199, EC 2.7.9.2). Catalysed by pyruvate, water dikinase: Nos7524_1853, Nos7524_1876, Nos7524_2117, Nos7524_3359.
3. Phosphoenolpyruvate <=> Oxaloacetate. Reaction R00345 (Nos7524_2549), as in step 1 of reaction sequence 5.
4. Oxaloacetate <=> (S)-Malate. Reaction R00342 (Nos7524_4278), as in step 2 of reaction sequence 5.
5. (S)-Malate <=> Fumarate. Reaction R01082. No gene is listed for this step.
6. Fumarate <=> Succinate. Quinone + Succinate <=> Hydroquinone + Fumarate (R02164, EC 1.3.5.1). Catalysed by succinate dehydrogenase flavoprotein subunit: Nos7524_5526; succinate dehydrogenase iron-sulfur subunit: Nos7524_3664; succinate dehydrogenase cytochrome b subunit: Nos7524_5026.
7. Succinate <=> Succinyl-CoA. ATP + Succinate + CoA <=> ADP + Orthophosphate + Succinyl-CoA (R00405, EC 6.2.1.5). Catalysed by succinyl-CoA synthetase alpha subunit: Nos7524_3931; succinyl-CoA synthetase beta subunit: Nos7524_3930.
8. Succinyl-CoA <=> 2-Oxoglutarate. Reaction R01197. No gene is listed for this step.
9. 2-Oxoglutarate <=> Isocitrate. Isocitrate + NADP+ <=> 2-Oxoglutarate + CO2 + NADPH + H+ (R00267, EC 1.1.1.42). Catalysed by isocitrate dehydrogenase: Nos7524_4053.
10. Isocitrate <=> cis-Aconitate. Isocitrate <=> cis-Aconitate + H2O (R01900, EC 4.2.1.3). Catalysed by aconitate hydratase 2 / 2-methylisocitrate dehydratase: Nos7524_4814.
11. cis-Aconitate <=> Citrate. Citrate <=> cis-Aconitate + H2O (R01325, EC 4.2.1.3). Catalysed by aconitate hydratase 2 / 2-methylisocitrate dehydratase: Nos7524_4814.
12. Citrate <=> (3S)-Citryl-CoA. Reaction R01322. No gene is listed for this step.
13. (3S)-Citryl-CoA <=> Oxaloacetate + Acetyl-CoA. Reaction R00354. No gene is listed for this step.

Reaction sequence 7 (genes listed for only part of it)
1. Glycine <=> L-Serine. 5,10-Methylenetetrahydrofolate + Glycine + H2O <=> Tetrahydrofolate + L-Serine (R00945, EC 2.1.2.1). Catalysed by glycine hydroxymethyltransferase: Nos7524_0199.
2. L-Serine <=> Hydroxypyruvate. L-Serine + Glyoxylate <=> Hydroxypyruvate + Glycine (R00588, EC 2.6.1.45). Catalysed by alanine-glyoxylate transaminase / serine-glyoxylate transaminase / serine-pyruvate transaminase: Nos7524_0255.
3. Hydroxypyruvate <=> D-Glycerate. Reaction R01388. No gene is listed for this step.
4. D-Glycerate <=> 2-Phospho-D-glycerate. Reaction R08572. No gene is listed for this step.
5. 2-Phospho-D-glycerate <=> Phosphoenolpyruvate. 2-Phospho-D-glycerate <=> Phosphoenolpyruvate + H2O (R00658, EC 4.2.1.11). Catalysed by enolase 1/2/3: Nos7524_5221.
6. Phosphoenolpyruvate <=> Oxaloacetate. Reaction R00345 (Nos7524_2549), as in step 1 of reaction sequence 5.
7. Oxaloacetate <=> (S)-Malate. Reaction R00342 (Nos7524_4278), as in step 2 of reaction sequence 5.
8. (S)-Malate <=> L-Malyl-CoA. Reaction R01256. No gene is listed for this step.
9. L-Malyl-CoA <=> Glyoxylate. Reaction R00473. No gene is listed for this step.
10. Glyoxylate <=> Glycine. Reaction R00588 (Nos7524_0255), as in step 2 of reaction sequence 7.

Further reactions
  Acetyl-CoA <=> Malonyl-CoA. ATP + Acetyl-CoA + HCO3- <=> ADP + Orthophosphate + Malonyl-CoA (R00742, EC 6.4.1.2). Catalysed by acetyl-CoA carboxylase, biotin carboxylase subunit: Nos7524_3657; acetyl-CoA carboxylase carboxyl transferase subunit alpha: Nos7524_4306; acetyl-CoA carboxylase carboxyl transferase subunit beta: Nos7524_0646; acetyl-CoA carboxylase biotin carboxyl carrier protein: Nos7524_5278.
  2-Hydroxymuconate <=> gamma-Oxalocrotonate (R03966, EC 5.3.2.6). Catalysed by 4-oxalocrotonate tautomerase: Nos7524_1163.
  Acetaldehyde <=> Acetyl-CoA. Acetaldehyde + CoA + NAD+ <=> Acetyl-CoA + NADH + H+ (R00228, EC 1.2.1.10). Catalysed by acetaldehyde dehydrogenase / alcohol dehydrogenase: Nos7524_3130.
  2-Hydroxy-5-methyl-cis,cis-muconate <=> 2-Oxo-5-methyl-cis-muconate (R05389, EC 5.3.2.6). Catalysed by 4-oxalocrotonate tautomerase: Nos7524_1163.
  Oxaloacetate + Acetyl-CoA <=> Citrate. Citrate + CoA <=> Acetyl-CoA + H2O + Oxaloacetate (R00351, EC 2.3.3.5). Catalysed by 2-methylcitrate synthase: Nos7524_3721.
  Isocitrate <=> Oxalosuccinate. Isocitrate + NADP+ <=> Oxalosuccinate + NADPH + H+ (R01899, EC 1.1.1.42). Catalysed by isocitrate dehydrogenase: Nos7524_4053.
  Oxalosuccinate <=> 2-Oxoglutarate. Oxalosuccinate <=> 2-Oxoglutarate + CO2 (R00268, EC 1.1.1.42). Catalysed by isocitrate dehydrogenase: Nos7524_4053.
  2-Oxoglutarate <=> L-Glutamate. L-Glutamate + NADP+ + H2O <=> 2-Oxoglutarate + Ammonia + NADPH + H+ (R00248, EC 1.4.1.3). Catalysed by glutamate dehydrogenase (NAD(P)+): Nos7524_0769, Nos7524_3500.
  5-Oxopentanoate <=> Glutarate. 5-Oxopentanoate + NAD+ + H2O <=> Glutarate + NADH + H+ (R02401, EC 1.2.1.20). Catalysed by succinate-semialdehyde dehydrogenase / glutarate-semialdehyde dehydrogenase: Nos7524_3134.
  Coenzyme M 7-mercaptoheptanoylthreonine-phosphate heterodisulfide <=> Coenzyme B + Coenzyme M. Coenzyme B + Coenzyme M + 2 Oxidized ferredoxin <=> Coenzyme M 7-mercaptoheptanoylthreonine-phosphate heterodisulfide + 2 Reduced ferredoxin + 2 H+ (R11931, EC 1.8.7.3). Catalysed by heterodisulfide reductase subunit A2: Nos7524_5057; heterodisulfide reductase subunit B2: Nos7524_5056, Nos7524_5059; heterodisulfide reductase subunit C2: Nos7524_5055, Nos7524_5058.
  Coenzyme M 7-mercaptoheptanoylthreonine-phosphate heterodisulfide <=> Coenzyme B + Coenzyme M. Coenzyme B + Coenzyme M + 2 Coenzyme F420 + 2 Reduced ferredoxin + 2 H+ <=> Coenzyme M 7-mercaptoheptanoylthreonine-phosphate heterodisulfide + 2 Reduced coenzyme F420 + 2 Oxidized ferredoxin (R11928, EC 1.8.98.4). Catalysed by heterodisulfide reductase subunit A2: Nos7524_5057; heterodisulfide reductase subunit B2: Nos7524_5056, Nos7524_5059; heterodisulfide reductase subunit C2: Nos7524_5055, Nos7524_5058.
  Coenzyme M 7-mercaptoheptanoylthreonine-phosphate heterodisulfide <=> Coenzyme B + Coenzyme M. Coenzyme B + Coenzyme M + 2 Reduced ferredoxin + 2 H+ <=> Coenzyme M 7-mercaptoheptanoylthreonine-phosphate heterodisulfide + 2 Oxidized ferredoxin + 2 Hydrogen (R11943, EC 1.8.98.5). Catalysed by heterodisulfide reductase subunit A2: Nos7524_5057; heterodisulfide reductase subunit B2: Nos7524_5056, Nos7524_5059; heterodisulfide reductase subunit C2: Nos7524_5055, Nos7524_5058.
  Coenzyme M 7-mercaptoheptanoylthreonine-phosphate heterodisulfide <=> Coenzyme B + Coenzyme M. Coenzyme B + Coenzyme M + 2 Reduced ferredoxin + 2 CO2 + 2 H+ <=> Coenzyme M 7-mercaptoheptanoylthreonine-phosphate heterodisulfide + 2 Oxidized ferredoxin + 2 Formate (R11944, EC 1.8.98.6). Catalysed by heterodisulfide reductase subunit A2: Nos7524_5057; heterodisulfide reductase subunit B2: Nos7524_5056, Nos7524_5059; heterodisulfide reductase subunit C2: Nos7524_5055, Nos7524_5058.
  Acetate <=> Acetyl phosphate. ATP + Acetate <=> ADP + Acetyl phosphate (R00315, EC 2.7.2.1). Catalysed by acetate kinase: Nos7524_5253.
  Acetate <=> Acetyl-CoA. ATP + Acetate + CoA <=> AMP + Diphosphate + Acetyl-CoA (R00235, EC 6.2.1.1). Catalysed by acetyl-CoA synthetase: Nos7524_2049.
  10-Formyltetrahydrofolate <=> 5,10-Methenyltetrahydrofolate. 5,10-Methenyltetrahydrofolate + H2O <=> 10-Formyltetrahydrofolate + H+ (R01655, EC 3.5.4.9). Catalysed by methylenetetrahydrofolate dehydrogenase (NADP+) / methenyltetrahydrofolate cyclohydrolase: Nos7524_3746.
  5,10-Methenyltetrahydrofolate <=> 5,10-Methylenetetrahydrofolate. 5,10-Methylenetetrahydrofolate + NADP+ <=> 5,10-Methenyltetrahydrofolate + NADPH (R01220, EC 1.5.1.5). Catalysed by methylenetetrahydrofolate dehydrogenase (NADP+) / methenyltetrahydrofolate cyclohydrolase: Nos7524_3746.
  5,10-Methylenetetrahydrofolate <=> 5-Methyltetrahydrofolate. 5-Methyltetrahydrofolate + NAD+ <=> 5,10-Methylenetetrahydrofolate + NADH + H+ (R07168, EC 1.5.1.54). Catalysed by methylenetetrahydrofolate reductase (NADH): Nos7524_5053.
  5-Amino-6-(1-D-ribitylamino)uracil <=> 5-Amino-5-(4-hydroxybenzyl)-6-(D-ribitylimino)-5,6-dihydrouracil. 5-Amino-6-(1-D-ribitylamino)uracil + L-Tyrosine + S-Adenosyl-L-methionine <=> 5-Amino-5-(4-hydroxybenzyl)-6-(D-ribitylimino)-5,6-dihydrouracil + Iminoglycine + L-Methionine + 5'-Deoxyadenosine (R12161, EC 2.5.1.147). Catalysed by 5-amino-6-(D-ribitylamino)uracil---L-tyrosine 4-hydroxyphenyl transferase: Nos7524_0859.
  5-Amino-5-(4-hydroxybenzyl)-6-(D-ribitylimino)-5,6-dihydrouracil <=> 7,8-Didemethyl-8-hydroxy-5-deazariboflavin. 5-Amino-5-(4-hydroxybenzyl)-6-(D-ribitylimino)-5,6-dihydrouracil + S-Adenosyl-L-methionine <=> 7,8-Didemethyl-8-hydroxy-5-deazariboflavin + Ammonia + L-Methionine + 5'-Deoxyadenosine (R12162, EC 4.3.1.32). Catalysed by 7,8-didemethyl-8-hydroxy-5-deazariboflavin synthase: Nos7524_3594.
  (2R)-O-Phospho-3-sulfolactate <=> (2R)-3-Sulfolactate. (2R)-O-Phospho-3-sulfolactate + H2O <=> (2R)-3-Sulfolactate + Orthophosphate (R05789, EC 3.1.3.71). Catalysed by 2-phosphosulfolactate phosphatase: Nos7524_1426.
  (2R)-3-Sulfolactate <=> 3-Sulfopyruvate. (2R)-3-Sulfolactate + NAD+ <=> 3-Sulfopyruvate + NADH + H+ (R07136, EC 1.1.1.37). Catalysed by malate dehydrogenase: Nos7524_4278.
  L-Aspartate <=> 4-Phospho-L-aspartate. ATP + L-Aspartate <=> ADP + 4-Phospho-L-aspartate (R00480, EC 2.7.2.4). Catalysed by aspartate kinase: Nos7524_2986.
  4-Phospho-L-aspartate <=> L-Aspartate 4-semialdehyde. L-Aspartate 4-semialdehyde + Orthophosphate + NADP+ <=> 4-Phospho-L-aspartate + NADPH + H+ (R02291, EC 1.2.1.11). Catalysed by aspartate-semialdehyde dehydrogenase: Nos7524_3031.
  2-Dehydro-3-deoxy-6-phospho-D-gluconate <=> Pyruvate + D-Glyceraldehyde 3-phosphate. 2-Dehydro-3-deoxy-6-phospho-D-gluconate <=> D-Glyceraldehyde 3-phosphate + Pyruvate (R05605, EC 4.1.2.14). Catalysed by 2-dehydro-3-deoxyphosphogluconate aldolase / (4S)-4-hydroxy-2-oxoglutarate aldolase: Nos7524_0229.
  D-Fructose 6-phosphate <=> D-Fructose 1,6-bisphosphate. ATP + D-Fructose 6-phosphate <=> ADP + D-Fructose 1,6-bisphosphate (R00756, EC 2.7.1.11). Catalysed by ATP-dependent phosphofructokinase / diphosphate-dependent phosphofructokinase: Nos7524_1842.
  (Z)-But-2-ene-1,2,3-tricarboxylate <=> (2S,3R)-3-Hydroxybutane-1,2,3-tricarboxylate. (2S,3R)-3-Hydroxybutane-1,2,3-tricarboxylate <=> (Z)-But-2-ene-1,2,3-tricarboxylate + H2O (R04425, EC 4.2.1.99). Catalysed by aconitate hydratase 2 / 2-methylisocitrate dehydratase: Nos7524_4814.
  Acetaldehyde <=> Acetate. Acetaldehyde + NAD+ + H2O <=> Acetate + NADH + H+ (R00710, EC 1.2.1.3). Catalysed by aldehyde dehydrogenase (NAD+): Nos7524_1322, Nos7524_1599.
  Acetylene <=> Ethylene. Acetylene + Reduced ferredoxin + 2 H+ + ATP + H2O <=> Ethylene + Oxidized ferredoxin + ADP + Orthophosphate (R05496, EC 1.18.6.1). Catalysed by nitrogenase molybdenum-iron protein alpha chain: Nos7524_1229; nitrogenase iron protein NifH: Nos7524_5546.
  Glycolate <=> Glyoxylate. Glycolate + Oxygen <=> Glyoxylate + Hydrogen peroxide (R00475, EC 1.1.3.15). Catalysed by glycolate dehydrogenase FAD-linked subunit: Nos7524_2728; glycolate dehydrogenase FAD-binding subunit: Nos7524_0758; glycolate dehydrogenase iron-sulfur subunit: Nos7524_0757.
  Glycolate <=> Glyoxylate. Glycolate + Acceptor <=> Glyoxylate + Reduced acceptor (R00476, EC 1.1.99.14). Catalysed by glycolate dehydrogenase FAD-linked subunit: Nos7524_2728; glycolate dehydrogenase FAD-binding subunit: Nos7524_0758; glycolate dehydrogenase iron-sulfur subunit: Nos7524_0757.
  Pyruvate <=> Phosphoenolpyruvate. ATP + Pyruvate <=> ADP + Phosphoenolpyruvate (R00200, EC 2.7.1.40). Catalysed by pyruvate kinase: Nos7524_1855, Nos7524_2525, Nos7524_5250.
  Pyruvate <=> Acetyl-CoA. Pyruvate + CoA + NAD+ <=> Acetyl-CoA + CO2 + NADH + H+ (R00209, EC 1.2.1.104). Catalysed by pyruvate dehydrogenase E1 component subunit alpha: Nos7524_2564; pyruvate dehydrogenase E1 component subunit beta: Nos7524_1411; dihydrolipoyl dehydrogenase: Nos7524_3529; pyruvate dehydrogenase E2 component (dihydrolipoyllysine-residue acetyltransferase): Nos7524_0560.
  Pyruvate <=> Acetyl-CoA. Acetyl-CoA + Formate <=> CoA + Pyruvate (R00212, EC 2.3.1.54). Catalysed by formate C-acetyltransferase: Nos7524_3132.

This pathway is Microbial metabolism in diverse environments - Nostoc sp. PCC 7524.
KEGG pathway nop01120
Class: Pathway map
